One subsystem of AGORA2 Escherichia coli 2850400, a genome-scale metabolic model of Escherichia coli 2850400, version 2.01: 4 reactions and 7 genes.

1. Diphosphomevalonate Decarboxylase, Cytosol
   (R)-5-Diphosphomevalonate + ATP -> ADP + CO2 + Isopentenyl diphosphate + phosphate  (cytosol)
   Genes: WP_000137657.1
   MetaNetX MNXR68753

2. Isopentenyl-Diphosphate D-Isomerase, EC 5.3.3.2
   Isopentenyl diphosphate <-> Dimethylallyl diphosphate  (cytosol)
   Genes: WP_001192790.1 or EC2850400_RS08820
   Rhea 23287; KEGG R01123; MetaNetX MNXR100796

3. (2E,6E)-farnesyl-diphosphate diphosphate-lyase(alpha-farnesene-forming)
   Farnesyl diphosphate <-> alpha-Farnesene + Diphosphate  (cytosol)
   Genes: EC2850400_RS11265 or WP_000918470.1

4. Mevalonate Kinase (ATP) Cytosol
   ATP + (R)-mevalonate -> (R)-5-phosphonatomevalonate(3-) + ADP + H+  (cytosol)
   Genes: WP_001219320.1 or EC2850400_RS19505
   MetaNetX MNXR3507

Genes: WP_000137657.1, EC2850400_RS11265, WP_000918470.1, WP_001192790.1, EC2850400_RS08820, WP_001219320.1, EC2850400_RS19505

Subsystem: Squalene and cholesterol synthesis